2-Acyl-sn-glycero-3-phosphoglycerol (N-C14:1) metabolism (SMP0680316)

Organism: Buchnera aphidicola
Category: Metabolite Pathway / Metabolic
Propagated by homology from SMP0653534

Summary:
The metabolism of 1-Acyl-sn-glycero-3-phosphoethanolamine compounds represents a tightly coordinated sequence of biosynthetic and degradative processes that connect lipid metabolism with central carbon pathways such as glycolysis. The pathway typically begins with the formation of glycerol 3-phosphate, generated through the NADPH-dependent reduction of dihydroxyacetone phosphate (DHAP) by glycerol-3-phosphate dehydrogenase, linking the lipid pathway to glycolytic intermediates. This glycerol 3-phosphate then serves as a foundational scaffold for phospholipid biosynthesis. In the first acylation step, glycerol-3-phosphate acyltransferase transfers an acyl group from a corresponding acyl-CoA (such as lauroyl-, myristoyl-, or palmitoyl-CoA) to the sn-1 position, producing a lysophosphatidic acid (LysoPA) species. A second acyl chain, typically unsaturated, is added at the sn-2 position by 1-acylglycerol-3-phosphate O-acyltransferase, forming a fully acylated phosphatidic acid (PA). This PA is then activated by CDP-diglyceride synthetase using cytidine triphosphate (CTP) to yield CDP-diacylglycerol (CDP-DG), a key intermediate in the biosynthesis of phospholipids. Through the action of phosphatidylserine synthase, L-serine is incorporated to form phosphatidylserine (PS), which is subsequently decarboxylated by phosphatidylserine decarboxylase to produce phosphatidylethanolamine (PE). This PE can then undergo N-acylation of its ethanolamine headgroup, catalyzed by phospholipase A1, which transfers an additional acyl group (often saturated) from an acyl-CoA to form 1-Acyl-sn-glycero-3-phosphoethanolamine (N-acyl-PE). At this point, the N-acyl-PE molecule may function as a membrane-associated signaling or structural lipid. However, it can also be routed back into central metabolism. Glycerophosphoryl diester phosphodiesterase hydrolyzes the compound to yield 1-acyl-sn-glycerol 3-phosphate, ethanolamine, and a proton. The liberated ethanolamine is further catabolized by ethanolamine ammonia-lyase, which converts it into acetaldehyde and ammonia. Acetaldehyde is then oxidized by acetaldehyde dehydrogenase in the presence of NAD⁺ and Coenzyme A to form acetyl-CoA, a core metabolic intermediate that feeds directly into the TCA cycle or glycolysis via the acetyl-CoA.